One subsystem of AGORA2 Haemophilus influenzae PittII, a genome-scale metabolic model of Haemophilus influenzae PittII, version 2.01: 20 reactions and 14 genes.
Reactions are grouped by the subsystem they have in other AGORA2 strains.

- ATP + L-glutamine + Water + UTP -> ADP + CTP + L-glutamate + 2 proton + hydrogenphosphate in the cytoplasm. CTP Synthase (Glutamine) (EC 6.3.4.2), encoded by 374933.4.26_19.peg. Rhea 26429; KEGG R00573; MetaNetX MNXR96945.
- (S)-dihydroorotate + Ubiquinone-8 -> Orotate + Ubiquinol-8 in the cytoplasm. dihydoorotic acid dehydrogenase (quinone8) (EC 1.3.5.2), encoded by 374933.4.922_7.peg. MetaNetX MNXR68704.
- Orotate + 5-Phospho-alpha-D-ribose 1-diphosphate -> Orotidine 5-phosphate + Diphosphate in the cytoplasm. Orotidine-5-phosphate pyrophosphate phosphoribosyltransferase (EC 2.4.2.10), encoded by 374933.4.1722_13.peg. MetaNetX MNXR69599.
- proton + Orotidine 5-phosphate -> Carbon dioxide + UMP in the cytoplasm. Orotidine-5-Phosphate Decarboxylase (EC 4.1.1.23), encoded by 374933.4.1125_14.peg. Rhea 11599; KEGG R00965; MetaNetX MNXR102190.
- (S)-dihydroorotate + Menaquinone 8 -> Menaquinol 8 + Orotate in the cytoplasm. dihydroorotic acid (menaquinone-8) (EC 1.3.5.2), encoded by 374933.4.922_7.peg. MetaNetX MNXR26702.
- ATP + Uridine -> ADP + proton + UMP in the cytoplasm. Uridine Kinase (ATP:Uridine) (EC 2.7.1.213, 2.7.1.48), encoded by CGSHIII_RS00470. KEGG R00964; MetaNetX MNXR105162.
- Cytidine + dCTP -> CMP + dCDP + proton in the cytoplasm. cytidine kinase (dCTP:Cytidine) (EC 2.7.1.48), encoded by CGSHIII_RS00470. MetaNetX MNXR73903.
- Cytidine + dUTP -> CMP + dUDP + proton in the cytoplasm. cytidine kinase (dUTP:Cytidine) (EC 2.7.1.48), encoded by CGSHIII_RS00470. MetaNetX MNXR73904.
- Cytidine + dATP -> CMP + dADP + proton in the cytoplasm. cytidine kinase (dATP:Cytidine) (EC 2.7.1.48), encoded by CGSHIII_RS00470. MetaNetX MNXR59265.
- Cytidine + dGTP -> CMP + dGDP + proton in the cytoplasm. cytidine kinase (dGTP:Cytidine) (EC 2.7.1.48), encoded by CGSHIII_RS00470. MetaNetX MNXR73843.
- Cytidine + dTTP -> CMP + dTDP + proton in the cytoplasm. cytidine kinase (dTTP:Cytidine) (EC 2.7.1.48), encoded by CGSHIII_RS00470. MetaNetX MNXR73844.
- GTP + Uridine -> GDP + proton + UMP in the cytoplasm. uridine kinase (GTP:Uridine) (EC 2.7.1.48), encoded by CGSHIII_RS00470. KEGG R00968; MetaNetX MNXR105163.
- ITP(3-) + Uridine -> proton + IDP(3-) + UMP in the cytoplasm. uridine kinase (ITP:Uridine) (EC 2.7.1.48), encoded by CGSHIII_RS00470. KEGG R00970; MetaNetX MNXR105164.
- Uridine + UTP -> proton + UDP + UMP in the cytoplasm. uridine kinase (UTP:Uridine) (EC 2.7.1.48), encoded by CGSHIII_RS00470. MetaNetX MNXR73712.
- dCTP + Uridine -> dCDP + proton + UMP in the cytoplasm. uridine kinase (dCTP:Uridine) (EC 2.7.1.48), encoded by CGSHIII_RS00470. MetaNetX MNXR73895.
- dUTP + Uridine -> dUDP + proton + UMP in the cytoplasm. uridine kinase (dUTP:Uridine) (EC 2.7.1.48), encoded by CGSHIII_RS00470. MetaNetX MNXR73896.
- dATP + Uridine -> dADP + proton + UMP in the cytoplasm. uridine kinase (dATP:Uridine) (EC 2.7.1.48), encoded by CGSHIII_RS00470. MetaNetX MNXR59266.
- dGTP + Uridine -> dGDP + proton + UMP in the cytoplasm. uridine kinase (dGTP:Uridine) (EC 2.7.1.48), encoded by CGSHIII_RS00470. MetaNetX MNXR73814.
- dTTP + Uridine -> dTDP + proton + UMP in the cytoplasm. uridine kinase (dTTP:Uridine) (EC 2.7.1.48), encoded by CGSHIII_RS00470. MetaNetX MNXR73845.
- alpha-D-Ribose 5-phosphate + uracil <-> Water + Pseudouridine 5-phosphate in the cytoplasm. yUMP synthetase (EC 4.2.1.70), encoded by (CGSHIII_RS03985 and CGSHIII_RS09465) or (CGSHIII_RS06645 and CGSHIII_RS03095 and CGSHIII_RS00250 and CGSHIII_RS04140 and (CGSHIII_RS01635 or CGSHIII_RS02115) and CGSHIII_RS03880). MetaNetX MNXR70083.

Subsystem: Pyrimidine synthesis